One subsystem of Morganella_morganii_subsp_morganii_KT (opencobra/cobratoolbox), a genome-scale metabolic model of Morganella morganii: 12 reactions and 15 genes.

1. 5aizc decarboxylase
   H+ + 5-amino-1-(5-phospho-D-ribosyl)imidazole-4-carboxylate => CO2 + 5-amino-1-(5-phospho-D-ribosyl)imidazole  (cytosol)
   Genes: (g.24411.CDS.2411 and g.24411.CDS.2455) or g.24411.CDS.2455 or g.24411.CDS.2411

2. Adenosine deaminase, EC 3.5.4.4
   H2O + H+ + Adenosine => Ammonium + Inosine  (cytosol)
   Genes: g.24411.CDS.3245

3. purine-nucleoside phosphorylase (Inosine), EC 2.4.2.1, 2.4.2.15
   phosphate + Inosine <=> Hypoxanthine + alpha-D-Ribose 1-phosphate  (cytosol)
   Genes: g.24411.CDS.1464 or g.24411.CDS.2503 or g.24411.CDS.3026

4. purine-nucleoside phosphorylase (Deoxyinosine), EC 2.4.2.1, 2.4.2.4
   phosphate + Deoxyinosine <=> Hypoxanthine + 2-Deoxy-D-ribose 1-phosphate  (cytosol)
   Genes: g.24411.CDS.3026 or g.24411.CDS.1464 or g.24411.CDS.2503

5. purine-nucleoside phosphorylase (Deoxyadenosine), EC 2.4.2.1
   phosphate + 2-deoxyadenosine <=> Adenine + 2-Deoxy-D-ribose 1-phosphate  (cytosol)
   Genes: g.24411.CDS.1464 or g.24411.CDS.2503 or g.24411.CDS.3026

6. purine-nucleoside phosphorylase (Deoxyguanosine), EC 2.4.2.1, 2.4.2.4
   phosphate + Deoxyguanosine <=> 2-Deoxy-D-ribose 1-phosphate + Guanine  (cytosol)
   Genes: g.24411.CDS.2503 or g.24411.CDS.1464 or g.24411.CDS.3026

7. guanine deaminase, EC 3.5.4.3
   H2O + H+ + Guanine => Ammonium + Xanthine  (cytosol)
   Genes: g.24411.CDS.1593 or g.24411.CDS.3245

8. xanthine phosphoribosyltransferase, EC 2.4.2.22, 2.4.2.8
   5-Phospho-alpha-D-ribose 1-diphosphate + Xanthine => Diphosphate + Xanthosine 5'-phosphate  (cytosol)
   Genes: g.24411.CDS.1609 or g.24411.CDS.2750

9. xanthine:NAD+ oxidoreductase Purine metabolism EC:1.17.1.4
   H2O + NAD+ + Xanthine => H+ + NADH + Urate  (cytosol)
   Genes: g.24411.CDS.1038 and g.24411.CDS.1306 and g.24411.CDS.1089

10. purine-nucleoside phosphorylase (Guanosine), EC 2.4.2.1, 2.4.2.15
   phosphate + Guanosine <=> Guanine + alpha-D-Ribose 1-phosphate  (cytosol)
   Genes: g.24411.CDS.3026 or g.24411.CDS.2503 or g.24411.CDS.1464

11. adenosine hydrolase, EC 3.2.2.1, 3.2.2.7, 3.2.2.8
   H2O + Adenosine => Adenine + D-ribose  (cytosol)
   Genes: g.24411.CDS.271 or g.24411.CDS.2489

12. 5'-nucleotidase (IMP), EC 3.1.3.5, 3.1.3.99
   H2O + IMP => phosphate + Inosine  (cytosol)
   Genes: g.24411.CDS.1310

Genes: g.24411.CDS.2411, g.24411.CDS.2455, g.24411.CDS.3245, g.24411.CDS.271, g.24411.CDS.2489, g.24411.CDS.1593, g.24411.CDS.1310, g.24411.CDS.1464, g.24411.CDS.2503, g.24411.CDS.3026, g.24411.CDS.1609, g.24411.CDS.2750, g.24411.CDS.1038, g.24411.CDS.1306, g.24411.CDS.1089

Subsystem: Purine catabolism